Toluene degradation - Pseudomonas sp. Y39-6
KEGG pathway psyq00623
Organism: Pseudomonas sp. Y39-6 (Prokaryotes > Bacteria > other Gammaproteobacteria > Pseudomonas)
Derived from the reference map by orthology, which does not show that the pathway is active here.
Class: Metabolism > Xenobiotics biodegradation and metabolism

Toluene degradation, toluene => benzoate (module M00538, partly present):
Step 1: Toluene => Benzyl alcohol. Reaction R02550. No gene is listed for this step.
Step 2: Benzyl alcohol => Benzaldehyde. Benzyl alcohol + NAD+ <=> Benzaldehyde + NADH + H+ (R01763, EC 1.1.1.90). Catalysed by aryl-alcohol dehydrogenase: HXW90_20425.
Step 3: Benzaldehyde => Benzoate. Benzaldehyde + NAD+ + H2O <=> Benzoate + NADH + H+ (R01419, EC 1.2.1.28). Catalysed by benzaldehyde dehydrogenase (NAD): HXW90_11970.

Further reactions:
- Toluene => o-Cresol. Toluene + Oxygen + NADH + H+ <=> o-Cresol + NAD+ + H2O (R03560, EC 1.14.13.243). Catalysed by phenol/toluene 2-monooxygenase (NADH) P3/A3: HXW90_20315; phenol/toluene 2-monooxygenase (NADH) P1/A1: HXW90_20325; phenol/toluene 2-monooxygenase (NADH) P2/A2: HXW90_20320; phenol/toluene 2-monooxygenase (NADH) P4/A4: HXW90_20310; phenol/toluene 2-monooxygenase (NADH) P5/A5: HXW90_20305; phenol/toluene 2-monooxygenase (NADH) P0/A0: HXW90_20330.
- o-Cresol => 2,3-Dihydroxytoluene. o-Cresol + Oxygen + NADH + H+ <=> 2,3-Dihydroxytoluene + NAD+ + H2O (R03608, EC 1.14.13.243). Catalysed by phenol/toluene 2-monooxygenase (NADH) P3/A3: HXW90_20315; phenol/toluene 2-monooxygenase (NADH) P1/A1: HXW90_20325; phenol/toluene 2-monooxygenase (NADH) P2/A2: HXW90_20320; phenol/toluene 2-monooxygenase (NADH) P4/A4: HXW90_20310; phenol/toluene 2-monooxygenase (NADH) P5/A5: HXW90_20305; phenol/toluene 2-monooxygenase (NADH) P0/A0: HXW90_20330.
- 3-Hydroxybenzaldehyde => 3-Hydroxybenzoate. 3-Hydroxybenzaldehyde + NAD+ + H2O <=> 3-Hydroxybenzoate + NADH + H+ (R07667, EC 1.2.1.28). Catalysed by benzaldehyde dehydrogenase (NAD): HXW90_11970.
- 4-Hydroxybenzaldehyde => 4-Hydroxybenzoate. 4-Hydroxybenzaldehyde + NAD+ + H2O <=> 4-Hydroxybenzoate + NADH + H+ (R01293, EC 1.2.1.28). Catalysed by benzaldehyde dehydrogenase (NAD): HXW90_11970.
- 4-Methylcatechol => 3-Methyl-cis,cis-hexadienedioate. 4-Methylcatechol + Oxygen <=> 3-Methyl-cis,cis-hexadienedioate (R05299, EC 1.13.11.1). Catalysed by catechol 1,2-dioxygenase: catA (HXW90_20430), catA (HXW90_26460).
- 3-Methyl-cis,cis-hexadienedioate => 4-Methylmuconolactone. 4-Methylmuconolactone <=> 3-Methyl-cis,cis-hexadienedioate (R05300, EC 5.5.1.1). Catalysed by muconate cycloisomerase: HXW90_26470.
- 3-Methyl-cis,cis-hexadienedioate <=> 3-Methylmuconolactone (R09229, EC 5.5.1.1). Catalysed by muconate cycloisomerase: HXW90_26470.
